tarmodel3 (hongzhonglu/AlphaGEM): Transport [c, er]
Organism: an organism or community that the file does not name
29 reactions and 15 genes.

1. 1D-myo-inositol 1-phosphate transport
   1D-myo-inositol 1-phosphate [er] ⇌ 1D-myo-inositol 1-phosphate [cytosol]

2. ADP transport
   ADP [cytosol] ⇌ ADP [er]

3. ATP transport
   ATP [cytosol] ⇌ ATP [er]

4. CO2 transport
   CO2 [cytosol] ⇌ CO2 [er]

5. coenzyme A transport
   CoA [cytosol] ⇌ CoA [er]

6. dolichol phosphate transport
   dolichyl phosphate [cytosol] ⇌ dolichyl phosphate [er]

7. ergosta-5,6,22,24,(28)-tetraen-3beta-ol transport
   ergosta-5,7,22,24(28)-tetraen-3beta-ol [cytosol] ⇌ ergosta-5,7,22,24(28)-tetraen-3beta-ol [er]

8. ergosterol transport
   ergosterol [er] ⇌ ergosterol [cytosol]

9. H+ diffusion
   H+ [cytosol] ⇌ H+ [er]

10. hexacosanoyl-CoA transport
   hexacosanoyl-CoA [cytosol] ⇌ hexacosanoyl-CoA [er]

11. L-serine transport
   L-serine [cytosol] ⇌ L-serine [er]
   Genes: A0A1D8PMB1 or A0A1D8PN88 or A0A1D8PNP3 or Q59WB3 or Q5AG77 or A0A1D8PJU0 or Q59WG4 or Q5AL37 or A0A1D8PDP0 or Q59RL1 or A0A1D8PK89 or A0A1D8PU37 or A0A1D8PU34 or Q59RL1 or A0A1D8PU37

12. mannan transport
   mannan [cytosol] ⇌ mannan [er]

13. NADP(+) transport
   NADP(+) [cytosol] ⇌ NADP(+) [er]

14. NADPH transport
   NADPH [cytosol] ⇌ NADPH [er]

15. O2 transport
   oxygen [cytosol] ⇌ oxygen [er]

16. palmitoyl-CoA transport
   palmitoyl-CoA [cytosol] ⇌ palmitoyl-CoA [er]

17. squalene transport
   squalene [cytosol] ⇌ squalene [er]

18. squalene-2,3-epoxide transport
   (S)-2,3-epoxysqualene [er] ⇌ (S)-2,3-epoxysqualene [cytosol]

19. tetracosanoyl-CoA transport
   tetracosanoyl-CoA [cytosol] ⇌ tetracosanoyl-CoA [er]

20. water diffusion
   H2O [cytosol] ⇌ H2O [er]
   Genes: unknown gene

21. long-chain base transport
   long-chain base backbone [er] → long-chain base backbone [cytosol]
   Note: pseudo-reaction part of the SLIMEr formalism (PR #112); units in mg/gDWh

22. long-chain base phosphate transport
   long-chain base phosphate backbone [er] → long-chain base phosphate backbone [cytosol]
   Note: pseudo-reaction part of the SLIMEr formalism (PR #112); units in mg/gDWh

23. Manganese-transporting ATPase 1 (EC 3.6.3.-)
   ATP [cytosol] + H2O [cytosol] + Mn(2+) [cytosol] ⇌ ADP [cytosol] + H+ [cytosol] + phosphate [cytosol] + Mn(2+) [er]
   Genes: Q59Q34
   Note: added after new annotation (PR #142)

24. Putative sulfate transporter YPR003C
   sulphate [cytosol] ⇌ sulphate [er]
   Genes: Q59RH2
   Note: added after new annotation (PR #142)

25. acetate transport
   acetate [cytosol] ⇌ acetate [er]
   Note: added after Gapfilling (PR #185); rhea:27814; unknown transporter

26. O-phosphoethanolamine transport
   H+ [cytosol] + O-phosphoethanolamine [cytosol] ⇌ H+ [er] + O-phosphoethanolamine [er]
   Note: added after Gapfilling (PR #185); seed:rxn05716; unknown transporter

27. UMP transport
   UMP [cytosol] ⇌ UMP [er]
   Note: added after Gapfilling (PR #185); rhea:27926; unknown transporter

28. glutathione transport
   glutathione [cytosol] ⇌ glutathione [er]
   Note: added after Gapfilling (PR #185); seed:rxn08677; unknown transporter

29. UDP-D-glucose transport
   UDP-D-glucose [cytosol] ⇌ UDP-D-glucose [er]
   Note: added after Gapfilling (PR #185); seed:rxn09353; unknown transporter

Genes: A0A1D8PMB1, A0A1D8PN88, A0A1D8PNP3, Q59WB3, Q5AG77, A0A1D8PJU0, Q59WG4, Q5AL37, A0A1D8PDP0, Q59RL1, A0A1D8PK89, A0A1D8PU37, A0A1D8PU34, Q59Q34, Q59RH2